Folate biosynthesis in Streptococcus salivarius
Subsystem of 1316413.3 (emmamglass/Bacterial_Pathogens_GENRE_Database), a genome-scale metabolic model of Streptococcus salivarius. It holds 17 reactions and 14 genes.
The model file names no subsystems; reactions are grouped by the subsystem or pathway that their identifiers have in BiGG, VMH, KEGG or MetaCyc, so a group may be only a fragment of its pathway.
Gene identifiers with a prefix, such as stj:SALIVA_1250, appear to be sequence matches in KEGG and can belong to other species.

1. Aminodeoxychorismate Synthase (rxn20499_c), EC 2.6.1.85
   L-Glutamine + Chorismate ⇌ L-Glutamate + ADC  (cytosol)
   Genes: stj:SALIVA_1250 or ssah:HSISS4_01106

2. Folylpolyglutamate synthase (rxn30129_c), EC 6.3.2.17
   ATP + L-Glutamate + Tetrahydrofolate ⇌ THF-L-glutamate + ADP + Phosphate + H+  (cytosol)
   Genes: ssah:HSISS4_00326 or ssah:HSISS4_01442

3. Tetrahydrofolyl-[Glu](n):L-glutamate gamma-ligase (ADP-forming) (rxn15454_c), EC 6.3.2.17
   ATP + L-Glutamate ⇌ ADP + Phosphate + THF-L-glutamate  (cytosol)
   Genes: ssah:HSISS4_00326 or ssah:HSISS4_01442

4. 7,8-dihydrofolate synthetase (rxn19488_c), EC 6.3.2.12, 6.3.2.17
   ATP + L-Glutamate + Dihydropteroate → Dihydrofolate + ADP + Phosphate + H+  (cytosol)
   Genes: ssah:HSISS4_00326 or ssah:HSISS4_01442

5. Aminodeoxychorismate Lyase (rxn19071_c), EC 4.1.3.38
   ADC → Pyruvate + H+ + ABEE  (cytosol)
   Genes: stj:SALIVA_1250 or ssah:HSISS4_01106

6. (2-amino-4-hydroxy-7,8-dihydropteridin-6-yl)methyl-diphosphate:4-aminobenzoate 2-amino-4-hydroxydihydropteridine-6-methenyltransferase (rxn30380_c), EC 2.5.1.15
   2-Amino-4-hydroxy-6-hydroxymethyl-7-8-dihydropteridinediphosphate + ABEE → Dihydropteroate + PPi  (cytosol)
   Genes: stj:SALIVA_1590

7. 2-Amino-4-hydroxy-6-hydroxymethyl-7,8-dihydropteridine:4- (rxn30369_c), EC 2.5.1.15
   6-hydroxymethyl dihydropterin + ABEE ⇌ H2O + Dihydropteroate  (cytosol)
   Genes: stj:SALIVA_1590

8. 7-Aminomethyl-7-Carbaguanine:Nadp+ Oxidoreductase (rxn07436_c), EC 1.7.1.13
   2 NADP + Base Q ⇌ 7-Cyano-7-deazaguanine + 2 NADPH + 3 H+  (cytosol)
   Genes: ssr:SALIVB_0884 or lsh:CAB17_06760 or lcj:NCTC11976_01123

9. Gtp 8,9-Hydrolase (rxn00302_c), EC 3.5.4.16
   H2O + GTP → Formamidopyrimidine nucleoside triphosphate + H+  (cytosol)
   Genes: ssr:SALIVB_1634 or fva:FV113G1_34140

10. Formamidopyrimidine Nucleoside Triphosphate Amidohydrolase (rxn03419_c), EC 3.5.4.16
   H2O + Formamidopyrimidine nucleoside triphosphate ⇌ Formate + 2,5-Diaminopyrimidine nucleoside triphosphate + H+  (cytosol)
   Genes: ssr:SALIVB_1634 or fva:FV113G1_34140

11. 2,5-Diaminopyrimidine Nucleoside Triphosphate Mutase (rxn03421_c), EC 3.5.4.16
   2,5-Diaminopyrimidine nucleoside triphosphate ⇌ 2,5-Diamino-6-(5'-triphosphoryl-3',4'-trihydroxy-2'-oxopentyl)- amino-4-oxopyrimidine  (cytosol)
   Genes: ssr:SALIVB_1634 or fva:FV113G1_34140

12. 2-Amino-4-Hydroxy-6-(Erythro-1,2,3-Trihydroxypropyl) Dihydropteridine Triphosphate Hydrolase (rxn03174_c), EC 3.5.4.16
   2,5-Diamino-6-(5'-triphosphoryl-3',4'-trihydroxy-2'-oxopentyl)- amino-4-oxopyrimidine → H2O + 7,8-Dihydroneopterin 3'-triphosphate  (cytosol)
   Genes: ssr:SALIVB_1634 or fva:FV113G1_34140

13. 2-Amino-4-Hydroxy-6-(Erythro-1,2,3-Trihydroxypropyl) Dihydropteridine Triphosphate Lyase (rxn02986_c), EC 4.2.3.12
   7,8-Dihydroneopterin 3'-triphosphate ⇌ Triphosphate + 6-Pyruvoyltetrahydropterin  (cytosol)
   Genes: ssah:HSISS4_01076

14. 7,8-Dihydroneopterin 3'-Triphosphate Acetaldehyde-Lyase (6-Carboxy-5,6,7,8-Tetrahydropterin And Triphosphate-Forming) (rxn16806_c), EC 4.1.2.50
   H2O + 7,8-Dihydroneopterin 3'-triphosphate ⇌ 2-amino-4-oxo-3,4,5,6,7,8-hexahydropteridine-6-carboxylate + H+ + Acetaldehyde + Triphosphate  (cytosol)
   Genes: ssah:HSISS4_01076

15. 7-carboxy-7-carbaguanine:ammonia ligase (ADP-forming) (rxn16824_c), EC 6.3.4.20
   2-amino-4-oxo-4,7-dihydro-3H-pyrrolo[2,3-d]pyrimidine-5-carboxylate + ATP + NH3 → H2O + ADP + Phosphate + H+ + 7-Cyano-7-deazaguanine  (cytosol)
   Genes: ssah:HSISS4_01077

16. Dihydroneopterin Aldolase (rxn30368_c), EC 4.1.2.25
   Dihydroneopterin ⇌ Glycolaldehyde + 6-hydroxymethyl dihydropterin  (cytosol)
   Genes: stj:SALIVA_1588

17. 2-amino-4-hydroxy-6-hydroxymethyldihydropteridine diphosphokinase (rxn30396_c), EC 2.7.6.3
   ATP + 6-hydroxymethyl dihydropterin ⇌ AMP + 2 H+ + 2-Amino-4-hydroxy-6-hydroxymethyl-7-8-dihydropteridinediphosphate  (cytosol)
   Genes: stj:SALIVA_1587

Genes: stj:SALIVA_1250, ssah:HSISS4_01106, ssr:SALIVB_0884, lsh:CAB17_06760, lcj:NCTC11976_01123, stj:SALIVA_1590, ssah:HSISS4_01076, ssah:HSISS4_00326, ssah:HSISS4_01442, ssr:SALIVB_1634, fva:FV113G1_34140, stj:SALIVA_1587, ssah:HSISS4_01077, stj:SALIVA_1588